Thiamine metabolism in an organism or community that the file does not name
Subsystem of Model Exported from COBRA Toolbox (davinsaviro/21soilGEMs), a genome-scale metabolic model of an organism or community that the file does not name. It holds 16 reactions and 15 genes.

1. ATP:4-amino-5-hydroxymethyl-2-methylpyrimidine 5-phosphotransferase
   ATP + 4-Amino-5-hydroxymethyl-2-methylpyrimidine ⇌ ADP + 4-Amino-2-methyl-5-(phosphooxymethyl)pyrimidine  (cytoplasm)
   Genes: Cau_ji_chr_3715
   Note: Included by getKEGGModelForOrganism (using HMMs)

2. 5-amino-1-(5-phospho-D-ribosyl)imidazole formate-lyase (decarboxylating, 4-amino-2-methyl-5-phosphomethylpyrimidine-forming)
   S-Adenosyl-L-methionine + Aminoimidazole ribotide ⇌ Formate + L-Methionine + CO + 4-Amino-2-methyl-5-(phosphooxymethyl)pyrimidine + 5'-Deoxyadenosine  (cytoplasm)
   Genes: Cau_ji_chr_1697
   Note: Included by getKEGGModelForOrganism (using HMMs)

3. N-formyl-4-amino-5-aminomethyl-2-methylpyrimidine amidohydrolase
   H2O + N-Formyl-4-amino-5-aminomethyl-2-methylpyrimidine ⇌ Formate + 4-Amino-5-aminomethyl-2-methylpyrimidine  (cytoplasm)
   Genes: Cau_ji_chr_2761
   Note: Included by getKEGGModelForOrganism (using HMMs)

4. ATP:4-amino-2-methyl-5-phosphomethylpyrimidine phosphotransferase
   ATP + 4-Amino-2-methyl-5-(phosphooxymethyl)pyrimidine ⇌ ADP + 4-Amino-5-hydroxymethyl-2-methylpyrimidine diphosphate  (cytoplasm)
   Genes: Cau_ji_chr_3715
   Note: Included by getKEGGModelForOrganism (using HMMs)

5. 2-methyl-4-amino-5-hydroxymethylpyrimidine-diphosphate:4-methyl-5-(2-phosphoethyl)-thiazole 2-methyl-4-aminopyridine-5-methenyltransferase
   4-Methyl-5-(2-phosphooxyethyl)thiazole + 4-Amino-5-hydroxymethyl-2-methylpyrimidine diphosphate ⇌ Diphosphate + Thiamin monophosphate  (cytoplasm)
   Genes: Cau_ji_chr_3761 or Cau_ji_chr_3715
   Note: Included by getKEGGModelForOrganism (using HMMs)

6. Thiamin diphosphate phosphohydrolase
   H2O + Thiamin diphosphate ⇌ Orthophosphate + Thiamin monophosphate  (cytoplasm)
   Genes: Cau_ji_chr_2625
   Note: Included by getKEGGModelForOrganism (using HMMs)

7. ATP:thiamin-phosphate phosphotransferase
   ATP + Thiamin monophosphate ⇌ ADP + Thiamin diphosphate  (cytoplasm)
   Genes: Cau_ji_chr_1835
   Note: Included by getKEGGModelForOrganism (using HMMs)

8. ADP:thiamin-diphosphate phosphotransferase
   ADP + Thiamin diphosphate ⇌ AMP + Thiamin triphosphate  (cytoplasm)
   Genes: Cau_ji_chr_2875
   Note: Included by getKEGGModelForOrganism (using HMMs)

9. thiamin monophosphate phosphohydrolase
   H2O + Thiamin monophosphate ⇌ Orthophosphate + Thiamine  (cytoplasm)
   Genes: Cau_ji_chr_1853 or Cau_ji_chr_2625
   Note: Included by getKEGGModelForOrganism (using HMMs)

10. 2-methyl-4-amino-5-hydroxymethylpyrimidine-diphosphate:2-(2-carboxy-4-methylthiazol-5-yl)ethyl phosphate 2-methyl-4-aminopyrimidine-5-methenyltransferase
   4-Amino-5-hydroxymethyl-2-methylpyrimidine diphosphate + 2-(2-Carboxy-4-methylthiazol-5-yl)ethyl phosphate ⇌ CO2 + Diphosphate + Thiamin monophosphate  (cytoplasm)
   Genes: Cau_ji_chr_3761 or Cau_ji_chr_3715
   Note: Included by getKEGGModelForOrganism (using HMMs)

11. 1-Deoxy-D-xylulose-5-phosphate pyruvate-lyase (carboxylating)
   Pyruvate + D-Glyceraldehyde 3-phosphate ⇌ CO2 + 1-Deoxy-D-xylulose 5-phosphate  (cytoplasm)
   Genes: Cau_ji_chr_1513
   Note: Included by getKEGGModelForOrganism (using HMMs)

12. 1-deoxy-D-xylulose 5-phosphate:thiol sulfurtransferase
   1-Deoxy-D-xylulose 5-phosphate + Iminoglycine + Thiocarboxy-[sulfur-carrier protein] ⇌ 2 H2O + Sulfur-carrier protein + 2-[(2R,5Z)-2-Carboxy-4-methylthiazol-5(2H)-ylidene]ethyl phosphate  (cytoplasm)
   Genes: Cau_ji_chr_2209
   Note: Included by getKEGGModelForOrganism (using HMMs)

13. ATP:[sulfur-carrier protein] adenylyltransferase
   ATP + Sulfur-carrier protein ⇌ Diphosphate + Adenylyl-[sulfur-carrier protein]  (cytoplasm)
   Genes: Cau_ji_chr_4615
   Note: Included by getKEGGModelForOrganism (using HMMs)

14. [enzyme]-S-sulfanyl-L-cysteine:adenylyl-[sulfur-carrier protein] sulfurtransferase
   Reduced acceptor + [Enzyme]-S-sulfanylcysteine + Adenylyl-[sulfur-carrier protein] ⇌ AMP + Acceptor + [Enzyme]-cysteine + Thiocarboxy-[sulfur-carrier protein]  (cytoplasm)
   Genes: Cau_ji_chr_4615
   Note: Included by getKEGGModelForOrganism (using HMMs)

15. L-cysteine:[enzyme]-cysteine sulfurtransferase
   L-Cysteine + [Enzyme]-cysteine ⇌ L-Alanine + [Enzyme]-S-sulfanylcysteine  (cytoplasm)
   Genes: Cau_ji_chr_2225 or Cau_ji_pla_0027
   Note: Included by getKEGGModelForOrganism (using HMMs)

16. glycine:oxygen oxidoreductase
   Oxygen + Glycine ⇌ Hydrogen peroxide + Iminoglycine  (cytoplasm)
   Genes: Cau_ji_pla_0416 or Cau_ji_chr_1229
   Note: Included by getKEGGModelForOrganism (using HMMs)